# Ubiquinone and other terpenoid-quinone biosynthesis - Dyella sp. M7H15-1
KEGG pathway dye00130
Organism: Dyella sp. M7H15-1 (Prokaryotes > Bacteria > other Gammaproteobacteria > Dyella)
Derived from the reference map by orthology, which does not show that the pathway is active here.
Class: Metabolism > Metabolism of cofactors and vitamins

Ubiquinone biosynthesis, prokaryotes, chorismate (+ polyprenyl-PP) => ubiquinol (module M00117, partly present):
Step 1: Chorismate <=> 4-Hydroxybenzoate. 4-Hydroxybenzoate + Pyruvate <=> Chorismate (R01302, EC 4.1.3.40). Catalysed by chorismate lyase / 3-hydroxybenzoate synthase: EO087_10955.
Step 2: 4-Hydroxybenzoate + all-trans-Polyprenyl diphosphate => 4-Hydroxy-3-polyprenylbenzoate. all-trans-Polyprenyl diphosphate + 4-Hydroxybenzoate <=> 4-Hydroxy-3-polyprenylbenzoate + Diphosphate (R05000, EC 2.5.1.39). Catalysed by 4-hydroxybenzoate polyprenyltransferase: EO087_11205.
Step 3: 4-Hydroxy-3-polyprenylbenzoate => 2-Polyprenylphenol. Reaction R04985. No gene is listed for this step.
Step 4: 2-Polyprenylphenol => 2-Polyprenyl-6-hydroxyphenol. 2-Polyprenylphenol + NADPH + H+ + Oxygen <=> 2-Polyprenyl-6-hydroxyphenol + NADP+ + H2O (R08768, EC 1.14.13.240). Catalysed by 2-polyprenylphenol 6-hydroxylase: EO087_08795.
Step 5: 2-Polyprenyl-6-hydroxyphenol => 2-Polyprenyl-6-methoxyphenol. 2-Polyprenyl-6-hydroxyphenol + S-Adenosyl-L-methionine <=> 2-Polyprenyl-6-methoxyphenol + S-Adenosyl-L-homocysteine (R08769, EC 2.1.1.222). Catalysed by 2-polyprenyl-6-hydroxyphenyl methylase / 3-demethylubiquinone-9 3-methyltransferase: ubiG (EO087_08275).
Step 6: 2-Polyprenyl-6-methoxyphenol => 2-Methoxy-6-all-trans-polyprenyl-1,4-benzoquinol. 2-Polyprenyl-6-methoxyphenol + Oxygen <=> 2-Methoxy-6-all-trans-polyprenyl-1,4-benzoquinol + H2O (R12658, EC 1.14.13.-). Catalysed by 2-octaprenyl-6-methoxyphenol hydroxylase: EO087_08800.
Step 7: 2-Methoxy-6-all-trans-polyprenyl-1,4-benzoquinol => 5-Methoxy-2-methyl-3-(all-trans-polyprenyl)benzene-1,4-diol. S-Adenosyl-L-methionine + 2-Methoxy-6-all-trans-polyprenyl-1,4-benzoquinol <=> S-Adenosyl-L-homocysteine + 5-Methoxy-2-methyl-3-(all-trans-polyprenyl)benzene-1,4-diol (R09737, EC 2.1.1.201). Catalysed by demethylmenaquinone methyltransferase / 2-methoxy-6-polyprenyl-1,4-benzoquinol methylase: ubiE (EO087_11130).
Step 8: 5-Methoxy-2-methyl-3-(all-trans-polyprenyl)benzene-1,4-diol => 3-Demethylubiquinol. 5-Methoxy-2-methyl-3-(all-trans-polyprenyl)benzene-1,4-diol + Reduced acceptor + Oxygen <=> 3-Demethylubiquinol + Acceptor + H2O (R12067, EC 1.14.99.60). Catalysed by 3-demethoxyubiquinol 3-hydroxylase: coq7 (EO087_08630).
Step 9: 3-Demethylubiquinol => Ubiquinol. S-Adenosyl-L-methionine + 3-Demethylubiquinol <=> S-Adenosyl-L-homocysteine + Ubiquinol (R12657, EC 2.1.1.64). Catalysed by 2-polyprenyl-6-hydroxyphenyl methylase / 3-demethylubiquinone-9 3-methyltransferase: ubiG.

Further reactions:
1,4-Dihydroxy-2-naphthoyl-CoA => 1,4-Dihydroxy-2-naphthoate. 1,4-Dihydroxy-2-naphthoyl-CoA + H2O <=> 1,4-Dihydroxy-2-naphthoate + CoA (R07262, EC 3.1.2.28). Catalysed by 1,4-dihydroxy-2-naphthoyl-CoA hydrolase: EO087_09535.
Demethylmenaquinol => Menaquinol. Demethylmenaquinol + S-Adenosyl-L-methionine <=> Menaquinol + S-Adenosyl-L-homocysteine (R09736, EC 2.1.1.163). Catalysed by demethylmenaquinone methyltransferase / 2-methoxy-6-polyprenyl-1,4-benzoquinol methylase: ubiE.
Phylloquinone => Phylloquinol. Phylloquinone + NADH + H+ <=> Phylloquinol + NAD+ (R03816, EC 1.6.5.2). Catalysed by NAD(P)H dehydrogenase (quinone): EO087_15120.
Links 2-Polyprenyl-3-methyl-6-methoxy-1,4-benzoquinone and 2-Polyprenyl-3-methyl-5-hydroxy-6-methoxy-1,4-benzoquinone. 2-Polyprenyl-3-methyl-6-methoxy-1,4-benzoquinone + Reduced acceptor + Oxygen <=> 2-Polyprenyl-3-methyl-5-hydroxy-6-methoxy-1,4-benzoquinone + Acceptor + H2O (R08775, EC 1.14.13.-). Catalysed by 3-demethoxyubiquinol 3-hydroxylase: coq7.
Menaquinone => Menaquinol. Menaquinone + H+ + NADH <=> Menaquinol + NAD+ (R02964, EC 1.6.5.2). Catalysed by NAD(P)H dehydrogenase (quinone): EO087_15120.
3-(4-Hydroxyphenyl)pyruvate => Homogentisate. 3-(4-Hydroxyphenyl)pyruvate + Oxygen <=> Homogentisate + CO2 (R02521, EC 1.13.11.27). Catalysed by 4-hydroxyphenylpyruvate dioxygenase: hppD (EO087_06465).
2-Polyprenyl-6-methoxyphenol + Oxygen <=> 2-Polyprenyl-6-methoxy-1,4-benzoquinone + H2O (R08773, EC 1.14.13.-). Catalysed by 2-octaprenyl-6-methoxyphenol hydroxylase: EO087_08800.
2-Polyprenyl-6-methoxy-1,4-benzoquinone + S-Adenosyl-L-methionine <=> 2-Polyprenyl-3-methyl-6-methoxy-1,4-benzoquinone + S-Adenosyl-L-homocysteine (R08774). Catalysed by demethylmenaquinone methyltransferase / 2-methoxy-6-polyprenyl-1,4-benzoquinol methylase: ubiE.
